Pathway: Arginine biosynthesis - Escherichia coli B REL606
KEGG pathway ebr00220
Organism: Escherichia coli B REL606 (Prokaryotes > Bacteria > Enterobacteria > Escherichia)
The steps and any description are KEGG's general ones. This genome's genes are matched to them by orthology.
Class: Metabolism > Amino acid metabolism

## Ornithine biosynthesis, glutamate => ornithine (module M00028, complete in this genome)
1) L-Glutamate => N-Acetyl-L-glutamate. Acetyl-CoA + L-Glutamate <=> CoA + N-Acetyl-L-glutamate (R00259, EC 2.3.1.1). Catalysed by amino-acid N-acetyltransferase: argA (ECB_02666).
2) N-Acetyl-L-glutamate => N-Acetyl-L-glutamate 5-phosphate. ATP + N-Acetyl-L-glutamate <=> ADP + N-Acetyl-L-glutamate 5-phosphate (R02649, EC 2.7.2.8). Catalysed by acetylglutamate kinase: argB (ECB_03844).
3) N-Acetyl-L-glutamate 5-phosphate => N-Acetyl-L-glutamate 5-semialdehyde. N-Acetyl-L-glutamate 5-semialdehyde + Orthophosphate + NADP+ <=> N-Acetyl-L-glutamate 5-phosphate + NADPH + H+ (R03443, EC 1.2.1.38). Catalysed by N-acetyl-gamma-glutamyl-phosphate reductase: argC (ECB_03843).
4) N-Acetyl-L-glutamate 5-semialdehyde => N-Acetylornithine. N-Acetylornithine + 2-Oxoglutarate <=> N-Acetyl-L-glutamate 5-semialdehyde + L-Glutamate (R02283, EC 2.6.1.11). Catalysed by acetylornithine/N-succinyldiaminopimelate aminotransferase: argD (ECB_03210).
5) N-Acetylornithine => L-Ornithine. N-Acetylornithine + H2O <=> Acetate + L-Ornithine (R00669, EC 3.5.1.16). Catalysed by acetylornithine deacetylase: argE (ECB_03842).

## Arginine biosynthesis, ornithine => arginine (module M00844, complete in this genome)
1) Carbamoyl phosphate + L-Ornithine => L-Citrulline. Carbamoyl phosphate + L-Ornithine <=> Orthophosphate + L-Citrulline (R01398, EC 2.1.3.3). Catalysed by ornithine carbamoyltransferase: argI (ECB_04120).
2) L-Citrulline + L-Aspartate => N-(L-Arginino)succinate. ATP + L-Citrulline + L-Aspartate <=> AMP + Diphosphate + N-(L-Arginino)succinate (R01954, EC 6.3.4.5). Catalysed by argininosuccinate synthase: argG (ECB_03038).
3) N-(L-Arginino)succinate => L-Arginine + Fumarate. N-(L-Arginino)succinate <=> Fumarate + L-Arginine (R01086, EC 4.3.2.1). Catalysed by argininosuccinate lyase: argH (ECB_03845).

## Ornithine-ammonia cycle (module M00978, partly present)
1) Ammonia => L-Glutamine. ATP + L-Glutamate + Ammonia <=> ADP + Orthophosphate + L-Glutamine (R00253, EC 6.3.1.2). Catalysed by glutamine synthetase: glnA (ECB_03755).
2) L-Glutamine => Carbamoyl phosphate. 2 ATP + L-Glutamine + HCO3- + H2O <=> 2 ADP + Orthophosphate + L-Glutamate + Carbamoyl phosphate (R00575, EC 6.3.5.5). Catalysed by carbamoyl-phosphate synthase large subunit: carB (ECB_00037); carbamoyl-phosphate synthase small subunit: carA (ECB_00036).
3) Carbamoyl phosphate => L-Citrulline. Reaction R01398 (argI), as in step 1 of module M00844.
4) L-Citrulline => N-(L-Arginino)succinate. Reaction R01954 (argG), as in step 2 of module M00844.
5) N-(L-Arginino)succinate => L-Arginine. Reaction R01086 (argH), as in step 3 of module M00844.
6) L-Arginine => CO2 + Ammonia. Reaction R13308. No gene is listed for this step.

## Further reactions
  N-Acetyl-L-citrulline => L-Citrulline. N-Acetyl-L-citrulline + H2O <=> Acetate + L-Citrulline (R09107, EC 3.5.1.16). Catalysed by acetylornithine deacetylase: argE.
  Ammonia <=> Carbamoyl phosphate. ATP + Ammonia + HCO3- <=> ADP + Carbamoyl phosphate + H2O (R00150, EC 2.7.2.2). Catalysed by carbamate kinase: yahI (ECB_00278), arcC (ECB_00471), yqeA (ECB_02707), ECB_03712.
  L-Glutamate <=> Ammonia. L-Glutamate + NADP+ + H2O <=> 2-Oxoglutarate + Ammonia + NADPH + H+ (R00248, EC 1.4.1.4). Catalysed by glutamate dehydrogenase (NADP+): gdhA (ECB_01730).
  L-Glutamine => Ammonia. L-Glutamine + H2O <=> L-Glutamate + Ammonia (R00256, EC 3.5.1.2, 6.3.5.5). Catalysed by glutaminase: ybaS (ECB_00436), yneH (ECB_01481); carbamoyl-phosphate synthase large subunit: carB; carbamoyl-phosphate synthase small subunit: carA.
  2-Oxoglutarate => L-Glutamate. L-Alanine + 2-Oxoglutarate <=> Pyruvate + L-Glutamate (R00258, EC 2.6.1.2). Catalysed by alanine-synthesizing transaminase: yfbQ (ECB_02215).
  2-Oxoglutarate => L-Glutamate. L-Aspartate + 2-Oxoglutarate <=> Oxaloacetate + L-Glutamate (R00355, EC 2.6.1.1). Catalysed by aspartate aminotransferase: aspC (ECB_00932).

## Modules complete in this genome
  Ornithine biosynthesis, glutamate => ornithine (M00028)
  Arginine biosynthesis, ornithine => arginine (M00844)
